BiGGr 562_29101: Methionine Metabolism
Organism: Escherichia coli (genome 562.29101)
14 reactions and 10 genes.
The model file names no subsystems; reactions are grouped by the subsystem or pathway that their identifiers have in BiGG, VMH, KEGG or MetaCyc, so a group may be only a fragment of its pathway.

1. homoserine O-succinyltransferase (HSST), EC 2.3.1.46
   L-homoserine + succinyl-CoA(5-) → coenzyme A(4-) + O-succinyl-L-homoserinate(1-)  (cytosol)
   Genes: HEONIOLP_03363
   Rhea 22008

2. L-amino acid N-acyltransferase (METNA)
   acetyl-CoA(4-) + L-methionine ⇌ N-acetyl-L-methionine(1-) + coenzyme A(4-) + hydron  (cytosol)
   Genes: HEONIOLP_00240
   Rhea 44144

3. O-succinylhomoserine lyase (L-cysteine) (SHSL1), EC 2.5.1.48
   L-cysteine zwitterion + O-succinyl-L-homoserinate(1-) → L-cystathionine + hydron + succinate(2-)  (cytosol)
   Genes: HEONIOLP_03287
   Rhea 20397

4. cystathionine b-lyase (CYSTL), EC 4.4.1.8
   L-cystathionine + H2O → L-homocysteine zwitterion + ammonium + pyruvate  (cytosol)
   Genes: HEONIOLP_02225 or HEONIOLP_00013
   Rhea 13965

5. homocysteine S-methyltransferase (HCYSMT), EC 2.1.1, 2.1.1.10
   (S)-S-adenosyl-L-methionine + L-homocysteine zwitterion → S-adenosyl-L-homocysteine zwitterion + hydron + L-methionine  (cytosol)
   Genes: GAP

6. S-adenosylhomocysteine nucleosidase (AHCYSNS), EC 3.2.2.9
   S-adenosyl-L-homocysteine zwitterion + H2O → adenine + S-(5-deoxy-D-ribos-5-yl)-L-homocysteine  (cytosol)
   Genes: HEONIOLP_03989
   Rhea 17805

7. S-ribosylhomocysteine cleavage enzyme (RHCCE), EC 4.4.1.21
   S-(5-deoxy-D-ribos-5-yl)-L-homocysteine → (S)-4,5-dihydroxypentane-2,3-dione + L-homocysteine zwitterion  (cytosol)
   Genes: HEONIOLP_01862
   Rhea 17753

8. autoinducer-2 kinase (AI2K)
   ATP(4-) + (S)-4,5-dihydroxypentane-2,3-dione → ADP(3-) + (2S)-2-hydroxy-3,4-diketopentyl phosphate(2-) + hydron  (cytosol)
   Genes: HEONIOLP_00163
   Rhea 15377

9. 4,5-dihydroxy-2,3-pentanedione cyclization (spontaneous) (DHPTDCs2)
   (S)-4,5-dihydroxypentane-2,3-dione → (2R,4S)-2-methyl-2,4-dihydroxydihydrofuran-3-one  (cytosol)
   Genes: none (spontaneous)
   Rhea 35155

10. (2R,4S)-2-methyl-2,3,3,4-tetrahydroxytetrahydrofuran synthesis (spontaneous) (MTHTHFSs)
   H2O + (2R,4S)-2-methyl-2,4-dihydroxydihydrofuran-3-one → (2R,4S)-2-methyltetrahydrofuran-2,3,3,4-tetrol  (cytosol)
   Genes: none (spontaneous)
   Rhea 35159

11. Homocysteine Methyltransferase (HCYSMT2), EC 2.1.1.10
   L-homocysteine zwitterion + S-methyl-L-methionine → hydron + 2 L-methionine  (cytosol)
   Genes: GAP
   Rhea 26337

12. methionine adenosyltransferase (METAT), EC 2.5.1.6
   ATP(4-) + H2O + L-methionine → (S)-S-adenosyl-L-methionine + phosphate + diphosphate(3-)  (cytosol)
   Genes: HEONIOLP_02137

13. methionine oxidation (spontaneous) (METOX1s)
   hydrogen peroxide + L-methionine → H2O + L-methionine (S)-S-oxide  (cytosol)
   Genes: none (spontaneous)

14. methionine oxidation 2 (spontaneous) (METOX2s)
   hydrogen peroxide + L-methionine → H2O + L-methionine (R)-S-oxide  (cytosol)
   Genes: none (spontaneous)